One subsystem of ccme_p (ZOROLOLO/Chroococcidiopsis_GEM), a genome-scale metabolic model of an organism or community that the file does not name: 6 reactions and 13 genes.

1. chorismate pyruvate-lyase (amino-accepting; anthranilate-forming), EC 4.1.3.27
   NH3 + Chorismate → H2O + H+ + Pyruvate + Anthranilate  (cytosol)
   Genes: (NZ_CP083761_1_2 or NZ_CP083761_1_2171 or NZ_CP083761_1_2335) and NZ_CP083761_1_5302

2. N-(5-Phospho-D-ribosyl)anthranilate:pyrophosphate phosphoribosyl-transferase, EC 2.4.2.18
   PRPP + Anthranilate → PPi + H+ + N-5-phosphoribosyl-anthranilate  (cytosol)
   Genes: NZ_CP083761_1_1666

3. N-(5-Phospho-beta-D-ribosyl)anthranilate ketol-isomerase, EC 5.3.1.24
   N-5-phosphoribosyl-anthranilate ⇌ 1-(2-carboxyphenylamino)-1-deoxyribulose 5-phosphate  (cytosol)
   Genes: NZ_CP083761_1_3669 or NZ_CP083762_1_378

4. 1-(2-Carboxyphenylamino)-1-deoxy-D-ribulose-5-phosphate carboxy-lyase(cyclizing), EC 4.1.1.48
   H+ + 1-(2-carboxyphenylamino)-1-deoxyribulose 5-phosphate → H2O + CO2 + Indoleglycerol phosphate  (cytosol)
   Genes: NZ_CP083761_1_1013 or NZ_CP083761_1_3

5. L-serine hydro-lyase [adding 1-C-(indol-3-yl)glycerol 3-phosphate; L-tryptophan and glyceraldehyde-3-phosphate-forming], EC 4.2.1.20
   L-Serine + Indoleglycerol phosphate → H2O + L-Tryptophan + Glyceraldehyde3-phosphate  (cytosol)
   Genes: (NZ_CP083761_1_265 or NZ_CP083761_1_5) and (NZ_CP083761_1_2828 or NZ_CP083761_1_4)

6. Chorismate pyruvate-lyase (amino-accepting), EC 4.1.3.27
   L-Glutamine + Chorismate → H+ + Pyruvate + L-Glutamate + Anthranilate  (cytosol)
   Genes: (NZ_CP083761_1_2 or NZ_CP083761_1_2171 or NZ_CP083761_1_2335) and NZ_CP083761_1_5302

Subsystem: L-tryptophan biosynthesis